One subsystem of AGORA2 Klebsiella pneumoniae KCTC 2242, a genome-scale metabolic model of Klebsiella pneumoniae KCTC 2242, version 2.01: 18 reactions and 28 genes.
Reactions are grouped by the subsystem they have in other AGORA2 strains.

- Muconolactone ⇌ 5-Oxo-4,5-dihydrofuran-2-acetate in the cytoplasm. 2-Oxo-2,5-dihydrofuran-5-acetate delta3-delat2-isomerase (EC 5.3.3.4), encoded by KPN2242_RS12825.
- 5-Oxo-4,5-dihydrofuran-2-acetate + H2O → 3-Oxoadipate + H+ in the cytoplasm. 3-oxoadipate enol-lactone hydrolase (EC 3.1.1.24), encoded by KPN2242_RS11025 or KPN2242_RS12335.
- 2-Hydroxymuconate ⇌ 4-Oxalocrotonate in the cytoplasm. 4-oxalocrotonate tautomerase (EC 5.3.2.6), encoded by KPN2242_RS16055 or WP_004175772.1 or WP_004898536.1.
- Protocatechuate + O2 → 3-Carboxy-cis,cis-muconate + 2 H+ in the cytoplasm. protocatechuate 3,4-dioxygenase (EC 1.13.11.3), encoded by KPN2242_RS13200 or KPN2242_RS13195.
- 2-Carboxy-2,5-dihydro-5-oxofuran-2-acetate ⇌ 3-Carboxy-cis,cis-muconate + H+ in the cytoplasm. 2-Carboxy-2,5-dihydro-5-oxofuran-2-acetate lyase (decyclizing) (EC 5.5.1.2), encoded by WP_014599152.1 or KPN2242_RS11020.
- benzoate + H+ + NADH + O2 → cis-1,2-dihydroxycyclohexa-3,5-diene-1-carboxylate + NAD+ in the cytoplasm. benzoate 1,2-dioxygenase (EC 1.14.12.10), encoded by KPN2242_RS12810 or KPN2242_RS12815.
- cis-1,2-dihydroxycyclohexa-3,5-diene-1-carboxylate + NAD+ → Catechol + CO2 + H+ + NADH in the cytoplasm. 1,2-dihydrodihydroxybenzoate dehydrogenase (EC 1.3.1.25), encoded by KPN2242_RS12800 or WP_002893888.1.
- Catechol + O2 → cis,cis-Muconate + H+ in the cytoplasm. catechol 1,2-dioxygenase (EC 1.13.11.1), encoded by WP_004898503.1 or KPN2242_RS12820 or KPN2242_RS12820 or WP_004898503.1.
- cis,cis-Muconate + H+ ⇌ mucolactone in the cytoplasm. muconate cycloisomerase (EC 5.5.1.1), encoded by WP_004898509.1 or KPN2242_RS12830.
- benzoate + H+ + NADPH + O2 → cis-1,2-dihydroxycyclohexa-3,5-diene-1-carboxylate + NADP+ in the cytoplasm. Benzoate 1,2-dioxygenase, NADP (EC 1.14.12.10), encoded by KPN2242_RS12810 or KPN2242_RS12815.
- H+ + NADH + O2 + Toluate → cis-1,2-Dihydroxy-4-methylcyclohexa-3,5-diene-1-carboxylate + NAD+ in the cytoplasm. benzoate 1,2-dioxygenase, encoded by KPN2242_RS08545.
- Benzoylformate + H+ ⇌ Benzaldehyde + CO2 in the cytoplasm. benzoylformate carboxy-lyase, encoded by KPN2242_RS08555.
- H+ + m-toluate + NADH + O2 → 1,6-Dihydroxy-5-methylcyclohexa-2,4-dienecarboxylate + NAD+ in the cytoplasm. benzoate 1,2-dioxygenase, encoded by KPN2242_RS08545.
- 4-Carboxy-2-hydroxymuconate semialdehyde + H2O ⇌ 4-Carboxy-2-oxo-4-pentenoate + Formate + H+ in the cytoplasm. 4-Carboxy-2-hydroxymuconate semialdehyde Hydrolase, encoded by KPN2242_RS19790.
- 2-Carboxy-2,5-dihydro-5-oxofuran-2-acetate + H+ → 5-Oxo-4,5-dihydrofuran-2-acetate + CO2 in the cytoplasm. 4-carboxymuconolactone decarboxylase (EC 4.1.1.44), encoded by KPN2242_RS25290 or WP_002882947.1 or KPN2242_RS20415 or KPN2242_RS11635 or KPN2242_RS11030 or WP_004143067.1 or WP_002916291.1.
- 3-Chlorocatechol + O2 ⇌ 2-Chloro-cis,cis-muconate + 2 H+ in the cytoplasm. catechol:oxygen 1,2-oxidoreductase, encoded by KPN2242_RS12820 or WP_004898503.1.
- O2 + 3,4,6-Trichlorocatechol ⇌ 2 H+ + 2,3,5-Trichloro-cis,cis-muconate in the cytoplasm. catechol:oxygen 1,2-oxidoreductase, encoded by KPN2242_RS12820 or WP_004898503.1.
- 4-Chlorocatechol + O2 ⇌ 3-Chloro-cis,cis-muconate + 2 H+ in the cytoplasm. catechol 1,2-dioxygenase, encoded by WP_004898503.1 or KPN2242_RS12820.

Genes: KPN2242_RS12825, KPN2242_RS16055, WP_004175772.1, WP_004898536.1, KPN2242_RS13200, KPN2242_RS13195, KPN2242_RS12810, KPN2242_RS12815, KPN2242_RS12800, WP_002893888.1, KPN2242_RS08545, KPN2242_RS08555, WP_004898503.1, KPN2242_RS12820, KPN2242_RS19790, KPN2242_RS25290, WP_002882947.1, KPN2242_RS20415, KPN2242_RS11635, KPN2242_RS11030, WP_004143067.1, WP_002916291.1, WP_004898509.1, KPN2242_RS12830, KPN2242_RS11025, KPN2242_RS12335, WP_014599152.1, KPN2242_RS11020

Subsystem: Benzoate degradation